Alternate Carbon Metabolism in Loktanella vestfoldensis SMR4r
Subsystem of EMBL GEMs Loktanella vestfoldensis SMR4r, a genome-scale metabolic model of Loktanella vestfoldensis SMR4r. It holds 109 reactions and 89 genes.
The model file names no subsystems; reactions are grouped by the subsystem or pathway that their identifiers have in BiGG, VMH, KEGG or MetaCyc, so a group may be only a fragment of its pathway.

- H2O + 2-Hydroxyhepta-2-4-dienedioate => 2,4-Dihydroxyhept-2-enedioate in the cytosol. 2hh24dd hydratase, no gene assigned.
- 2,4-Dihydroxyhept-2-enedioate => Pyruvate + Succinic semialdehyde in the cytosol. 2,4-dihydroxyhept-2-ene-1,7-dioic acid aldolase (EC 4.1.2.52), encoded by WP_087206819.1.
- 2-Dehydro-3-deoxy-D-galactonate 6-phosphate <=> Glyceraldehyde 3-phosphate + Pyruvate in the cytosol. 2-dehydro-3-deoxy-6-phosphogalactonate aldolase (EC 4.1.2.55), encoded by WP_087208558.1.
- D-Tagatose 1,6-biphosphate <=> Dihydroxyacetone phosphate + Glyceraldehyde 3-phosphate in the cytosol. Tagatose-bisphosphate aldolase (EC 4.1.2.40), encoded by WP_087206251.1 and WP_087210485.1.
- Glycerol 3-phosphate + NADP+ <=> Dihydroxyacetone phosphate + H+ + NADPH in the cytosol. Glycerol-3-phosphate dehydrogenase (NADP) (EC 1.1.1.94), encoded by WP_087211295.1.
- L-Rhamnulose 1-phosphate <=> Dihydroxyacetone phosphate + L-Lactaldehyde in the cytosol. Rhamnulose-1-phosphate aldolase (EC 4.1.2.19), no gene assigned.
- H2O + L-Lactaldehyde + NAD+ => 2 H+ + L-Lactate + NADH in the cytosol. Lactaldehyde dehydrogenase (EC 1.2.1.22), encoded by WP_087206029.1 or WP_087206094.1 or WP_087209723.1.
- H+ + L-Lactaldehyde + NADH <=> (S)-Propane-1,2-diol + NAD+ in the cytosol. Lacaldehyde reductase (S-propane-1,2-diol forming) (EC 1.1.1.77), encoded by WP_007120592.1.
- D-Ribulose 5-phosphate <=> D-Arabinose 5-phosphate in the cytosol. Arabinose-5-phosphate isomerase (EC 5.3.1.13), encoded by WP_087211313.1.
- N-acetylmuramate 6-phosphate + H2O => N-Acetyl-D-glucosamine 6-phosphate + D-Lactate in the cytosol. N-acetylmuramate 6-phosphate hydrolase (EC 4.2.1.126), no gene assigned.
- N-Acetyl-D-glucosamine 6-phosphate + H2O => Acetate + D-Glucosamine 6-phosphate in the cytosol. N-acetylglucosamine-6-phosphate deacetylase (EC 3.5.1.25), encoded by WP_087208588.1 or WP_087210488.1.
- D-Glyceraldehyde + H+ + NADH <=> Glycerol + NAD+ in the cytosol. Alcohol dehydrogenase (glycerol) (EC 1.1.1.72), encoded by WP_007120592.1 or WP_087209723.1.
- ATP + Glycerol => ADP + Glycerol 3-phosphate + H+ in the cytosol. Glycerol kinase (EC 2.7.1.30), encoded by WP_087206369.1.
- NAD+ + Butanol <=> Butanal + H+ + NADH in the cytosol. Alcohol dehydrogenase (butanol) (EC 1.1.1, 1.1.1.-), encoded by WP_007120592.1.
- Butanal + H2O + NAD+ => Butyrate (n-C4:0) + 2 H+ + NADH in the cytosol. Aldehyde dehydrogenase (butanal, NAD), encoded by WP_087206029.1.
- H2O + NAD+ + Phenylacetaldehyde <=> 2 H+ + NADH + Phenylacetic acid in the cytosol. Aldehyde dehydrogenase (phenylacetaldehyde, NAD) (EC 1.2.1.5), encoded by WP_087211725.1.
- ATP + CoA + Phenylacetic acid => AMP + Phenylacetyl-CoA + Diphosphate in the cytosol. Phenylacetate-CoA ligase (EC 6.2.1.30), encoded by WP_087210723.1.
- H+ + NADPH + O2 + Phenylacetyl-CoA => H2O + NADP+ + Ring 1,2-epoxyphenylacetyl-CoA in the cytosol. Ring 1,2-phenylacetyl-CoA epoxidase (NADPH), no gene assigned.
- Ring 1,2-epoxyphenylacetyl-CoA <=> 2-oxepin-2(3H)-ylideneacetyl-CoA in the cytosol. Ring 1,2-epoxyphenylacetyl-CoA isomerase (oxepin-CoA forming), encoded by WP_087206764.1.
- 2-oxepin-2(3H)-ylideneacetyl-CoA + 2 H2O + NADP+ => 3-oxo-5,6-dehydrosuberyl-CoA + 2 H+ + NADPH in the cytosol. Oxepin-CoA hydrolase/ 3-oxo-5,6-dehydrosuberyl-CoA semialdehyde dehydrogenase (NADP+), encoded by WP_087205820.1.
- 3-oxo-5,6-dehydrosuberyl-CoA + CoA => 2,3-dehydroadipyl-CoA + Acetyl-CoA in the cytosol. 3-oxo-5,6-dehydrosuberyl-CoA thiolase (EC 2.3.1.223), encoded by WP_087206764.1 and WP_087213671.1.
- 2,3-dehydroadipyl-CoA + H2O <=> (3S)-3-Hydroxyadipyl-CoA in the cytosol. 2,3-dehydroadipyl-CoA hydratase (EC 4.2.1.17), encoded by WP_067261948.1 or WP_087212789.1.
- (3S)-3-Hydroxyadipyl-CoA + NAD+ <=> H+ + NADH + 3-Oxoadipyl-CoA in the cytosol. 3-hydroxyadipyl-CoA dehydrogenase (NAD+) (EC 1.1.1.35), no gene assigned.
- H2O + NADP+ + Propanal => 2 H+ + NADPH + Propionate (n-C3:0) in the cytosol. Aldehyde dehydrogenase (propanal, NADP), encoded by WP_087206029.1.
- ATP + CoA + Propionate (n-C3:0) => ADP + Phosphate + Propanoyl-CoA in the cytosol. Acetate-CoA ligase (ADP-forming) (EC 6.2.1.13), encoded by WP_087210896.1.
- 2-Oxobutanoate + CoA + Ferredoxin (oxidized form 4:2) <=> CO2 + H+ + Propanoyl-CoA + Ferredoxin (reduced form 4:2) in the cytosol. Pyruvate synthase, no gene assigned.
- 4-Methyl-2-oxopentanoate + CoA + Ferredoxin (oxidized form 4:2) <=> CO2 + H+ + Isovaleryl-CoA + Ferredoxin (reduced form 4:2) in the cytosol. 4-methyl-2-oxopentaoate dehydrogenase (ferredoxin), no gene assigned.
- Succinyl-CoA + 3-Methylbutanoic acid <=> Succinate + Isovaleryl-CoA in the cytosol. 3-oxoacid CoA-transferase (Succinyl-CoA: 3-methylbutanoate), no gene assigned.
- Allantoate + 2 H+ + 2 H2O => CO2 + 2 Ammonium + (-)-Ureidoglycolate in the cytosol. Allantoate amidohydrolase (EC 3.5.3.9), encoded by WP_087206061.1.
- D-Altronate => 2-Dehydro-3-deoxy-D-gluconate + H2O in the cytosol. Altronate hydrolase (EC 4.2.1.7), encoded by WP_087207784.1.
- 2-Dehydro-3-deoxy-D-gluconate + ATP => 2-Dehydro-3-deoxy-D-gluconate 6-phosphate + ADP + H+ in the cytosol. 2-dehydro-3-deoxygluconokinase (EC 2.7.1.45), encoded by WP_087207800.1.
- D Arabinose <=> D-Ribulose in the cytosol. L-fucose isomerase (EC 5.3.1.3), encoded by WP_087213530.1.
- H2O + Cyclic diguanosine monophosphate => H+ + 5-Phosphoguanylyl(3->5)guanosine in the cytosol. 3,5-cyclic-nucleotide phosphodiesterase, encoded by WP_087206377.1 or WP_087206849.1 or WP_087207167.1 or WP_087211306.1 or WP_087212318.1.
- Cytidine + H2O => Cytosine + D-Ribose in the cytosol. Cytidine hydrolase (EC 3.2.2.8), encoded by WP_087207436.1.
- ATP + D-Ribose => ADP + H+ + Alpha-D-Ribose 5-phosphate in the cytosol. Ribokinase (EC 2.7.1.15), encoded by WP_087209257.1 or WP_087211480.1.
- Alpha-D-Ribose 1-phosphate <=> Alpha-D-Ribose 5-phosphate in the cytosol. Phosphopentomutase (EC 5.4.2, 5.4.2.2, 5.4.2.7), encoded by WP_087206153.1 or WP_087207870.1 or WP_087212081.1.
- D-tartrate => H2O + Oxaloacetate in the cytosol. D(-)-tartrate dehydratase (EC 4.2.1.81), encoded by WP_087205707.1.
- Formyl-CoA + Oxalate <=> Formate + Oxalyl-CoA in the cytosol. Formyl-CoA Transferase (EC 2.8.3.16), encoded by WP_087208476.1 or WP_087213658.1.
- D-Galactarate => 5-Dehydro-4-deoxy-D-glucarate + H2O in the cytosol. Galactarate dehydratase (EC 4.2.1.42), encoded by WP_087207784.1.
- 5-Dehydro-4-deoxy-D-glucarate => 2-Hydroxy-3-oxopropanoate + Pyruvate in the cytosol. 5-dehydro-4-deoxyglucarate aldolase (EC 4.1.2.20), no gene assigned.
- 2-Hydroxy-3-oxopropanoate + H+ + NADH <=> (R)-Glycerate + NAD+ in the cytosol. Tartronate semialdehyde reductase (EC 1.1.1.60), encoded by WP_087209976.1.
- D-Galactonate => 2-Dehydro-3-deoxy-D-galactonate + H2O in the cytosol. Galactonate dehydratase (EC 4.2.1.6), encoded by WP_087208411.1 or WP_087208558.1.
- 2-Dehydro-3-deoxy-D-galactonate + ATP => 2-Dehydro-3-deoxy-D-galactonate 6-phosphate + ADP + H+ in the cytosol. 2-dehydro-3-deoxygalactonokinase (EC 2.7.1.58), encoded by WP_087208556.1.
- H2O + Melibiose => D-Galactose + D-Glucose in the cytosol. A-galactosidase (melibiose) (EC 3.2.1.22), encoded by WP_087208552.1.
- ATP + D-Galactose <=> ADP + Alpha-D-Galactose 1-phosphate + H+ in the cytosol. Galactokinase (EC 2.7.1.6), no gene assigned.
- Alpha-D-Galactose 1-phosphate + UDPglucose <=> D-Glucose 1-phosphate + UDPgalactose in the cytosol. UDPglucose--hexose-1-phosphate uridylyltransferase (EC 2.7.7.12), no gene assigned.
- D-Glucose 1-phosphate <=> D-Glucose 6-phosphate in the cytosol. Phosphoglucomutase (EC 5.4.2.5), encoded by WP_087212081.1.
- D-Glucose 6-phosphate + UDPglucose => H+ + Alpha,alpha'-Trehalose 6-phosphate + UDP in the cytosol. Alpha,alpha-trehalose-phosphate synthase (UDP-forming) (EC 2.4.1.15), encoded by WP_087206522.1.
- H2O + Alpha,alpha'-Trehalose 6-phosphate => D-Glucose 6-phosphate + D-Glucose in the cytosol. Trehalose-6-phosphate hydrolase (EC 3.2.1.93), encoded by WP_087206817.1 or WP_087213560.1.
- D-Glucose <=> D-Fructose in the cytosol. Xylose isomerase (EC 5.3.1.5), encoded by WP_087208003.1.
- ATP + D-Fructose => ADP + D-Fructose 6-phosphate + H+ in the cytosol. Hexokinase (D-fructose:ATP) (EC 2.7.1.4), encoded by WP_087208292.1 or WP_087208591.1 or WP_087210482.1.
- D-Mannose 6-phosphate <=> D-Fructose 6-phosphate in the cytosol. Mannose-6-phosphate isomerase (EC 5.3.1.8), no gene assigned.
- NAD+ + D-Sorbitol 6-phosphate <=> D-Fructose 6-phosphate + H+ + NADH in the cytosol. Sorbitol-6-phosphate dehydrogenase (EC 1.1.1.140), encoded by WP_087206724.1.
- H2O + Alpha,alpha'-Trehalose 6-phosphate => Phosphate + Trehalose in the cytosol. Trehalose-phosphatase (EC 3.1.3.12), encoded by WP_087206521.1 or WP_087206522.1.
- Trehalose <=> Maltose in the cytosol. Maltose trehalose isomerase (EC 5.4.99.16), encoded by WP_087211696.1.
- Maltose + Maltotriose => D-Glucose + Maltotetraose in the cytosol. Amylomaltase (maltotriose) (EC 2.4.1.25), encoded by WP_087211708.1.
- Maltose + Maltotetraose => D-Glucose + Maltopentaose in the cytosol. Amylomaltase (maltotetraose) (EC 2.4.1.25), encoded by WP_087211708.1.
- Maltose + Maltopentaose => D-Glucose + Maltohexaose in the cytosol. Amylomaltase (maltopentaose) (EC 2.4.1.25), encoded by WP_087211708.1.
- Maltose + Maltohexaose => D-Glucose + Maltoheptaose in the cytosol. Amylomaltase (maltohexaose) (EC 2.4.1.25), encoded by WP_087211708.1.
- H2O + Maltoheptaose => D-Glucose + Maltohexaose in the cytosol. Maltodextrin glucosidase (maltoheptaose) (EC 3.2.1.20), encoded by WP_087206817.1.
- H2O + Maltohexaose => D-Glucose + Maltopentaose in the cytosol. Maltodextrin glucosidase (maltohexaose) (EC 3.2.1.20), encoded by WP_087206817.1.
- H2O + Maltopentaose => D-Glucose + Maltotetraose in the cytosol. Maltodextrin glucosidase (maltopentaose) (EC 3.2.1.74), encoded by WP_087206817.1.
- H2O + Maltotetraose => D-Glucose + Maltotriose in the cytosol. Maltodextrin glucosidase (maltotetraose), encoded by WP_087206817.1.
- H2O + Maltotriose => D-Glucose + Maltose in the cytosol. Maltodextrin glucosidase (maltotriose) (EC 3.2.1.20), encoded by WP_087206817.1.
- Maltotetraose => Maltosyltrehalose in the cytosol. Maltooligosyltrehalose synthase (maltotetraose), encoded by WP_087211714.1.
- H2O + Maltosyltrehalose => Maltose + Trehalose in the cytosol. Maltooligosyltrehalose trehalohydrolase (maltosyltrehalose), encoded by WP_087211706.1.
- Maltopentaose => Maltotriosyltrehalose in the cytosol. Maltooligosyltrehalose synthase (maltopentaose), encoded by WP_087211714.1.
- H2O + Maltotriosyltrehalose => Maltotriose + Trehalose in the cytosol. Maltooligosyltrehalose trehalohydrolase (maltotriosyltrehalose), encoded by WP_087211706.1.
- Maltohexaose => Maltotetraosyltrehalose in the cytosol. Maltooligosyltrehalose synthase (maltohexaose), encoded by WP_087211714.1.
- H2O + Maltotetraosyltrehalose => Maltotetraose + Trehalose in the cytosol. Maltooligosyltrehalose trehalohydrolase (maltotetraosyltrehalose), encoded by WP_087211706.1.
- Maltoheptaose => Maltopentaosyltrehalose in the cytosol. Maltooligosyltrehalose synthase (maltoheptaose), encoded by WP_087211714.1.
- H2O + Maltopentaosyltrehalose => Maltopentaose + Trehalose in the cytosol. Maltooligosyltrehalose trehalohydrolase (maltopentaosyltrehalose), encoded by WP_087211706.1.
- UDPglucose <=> UDPgalactose in the cytosol. UDPglucose 4-epimerase (EC 5.1.3.2), encoded by WP_087207258.1 or WP_087208745.1 or WP_087212126.1 or WP_087213039.1.
- ATP + D-Gluconate => 6-Phospho-D-gluconate + ADP + H+ in the cytosol. Gluconokinase (EC 2.7.1.12), encoded by WP_087209803.1.
- D-Glucuronate <=> D-Fructuronate in the cytosol. Glucuronate isomerase (D-glucuronate) (EC 5.3.1.12), encoded by WP_087207797.1.
- D-Mannonate + NAD+ <=> D-Fructuronate + H+ + NADH in the cytosol. Mannonate oxidoreductase (EC 1.1.1.57), encoded by WP_087207786.1.
- D-Galacturonate <=> D-Tagaturonate in the cytosol. Glucuronate isomerase (D-galacturonate) (EC 5.3.1.12), encoded by WP_087207797.1.
- D-Altronate + NAD+ <=> H+ + NADH + D-Tagaturonate in the cytosol. Tagaturonate reductase (EC 1.1.1.58), no gene assigned.
- H+ + Hydroxypyruvate + NADH => (R)-Glycerate + NAD+ in the cytosol. Hydroxypyruvate reductase (NADH) (EC 1.1.1.81), encoded by WP_087205957.1 or WP_087206208.1 or WP_087208151.1 or WP_087209390.1.
- H+ + Hydroxypyruvate + NADPH => (R)-Glycerate + NADP+ in the cytosol. Hydroxypyruvate reductase (NADPH) (EC 1.1.1.81), encoded by WP_087206208.1 or WP_087208151.1.
- Myo-Inositol + NADP+ <=> H+ + NADPH + 2-Inosose in the cytosol. Ketoinositol reductase, encoded by WP_087206252.1 or WP_087213017.1.
- H2O + Lactose => D-Galactose + D-Glucose in the cytosol. B-galactosidase (EC 3.2.1.23), encoded by WP_087208562.1.
- D-Malate + NAD+ => CO2 + NADH + Pyruvate in the cytosol. Malate decarboxylating oxidoreductase (decarboxylating) (EC 1.1.1.83), encoded by WP_087212926.1.
- 2-Methylcitrate => Cis-2-Methylaconitate + H2O in the cytosol. 2-methylcitrate dehydratase (EC 4.2.1.79), no gene assigned.
- Cis-2-Methylaconitate + H2O <=> Methylisocitrate in the cytosol. 2-methylisocitrate dehydratase (EC 4.2.1.99), encoded by WP_087207543.1.
- Succinyl-CoA => (S)-Methylmalonyl-CoA in the cytosol. Methylmalonyl-CoA mutase, encoded by WP_087208205.1.
- (R)-Methylmalonyl-CoA <=> (S)-Methylmalonyl-CoA in the cytosol. Methylmalonyl-CoA epimerase (EC 5.1.99.1), encoded by WP_087206126.1.
- Succinyl-CoA => (R)-Methylmalonyl-CoA in the cytosol. Methylmalonyl-CoA mutase (EC 5.4.99.2), encoded by WP_087208205.1.
- D-Mannonate => 2-Dehydro-3-deoxy-D-gluconate + H2O in the cytosol. D-mannonate hydrolyase (EC 4.2.1.8), encoded by WP_087207782.1.
- ATP + D-Tagatose 6-phosphate => ADP + H+ + D-Tagatose 1,6-biphosphate in the cytosol. Phosphofructokinase (EC 2.7.1.56), no gene assigned.
- 2-Phosphoglycolate + H2O => Glycolate + Phosphate in the cytosol. Phosphoglycolate phosphatase (EC 3.1.3.18), encoded by WP_087207690.1 or WP_087210162.1.
- Glycolate + Ubiquinone-8 => Glyoxylate + Ubiquinol-8 in the cytosol. Glycolate oxidase, encoded by (WP_087209232.1 and WP_087209235.1) or (WP_087209232.1 and WP_087209235.1 and WP_087209238.1).
- Glycolate + Menaquinone 8 => Glyoxylate + Menaquinol 8 in the cytosol. Glycolate oxidase, encoded by (WP_087209232.1 and WP_087209235.1) or (WP_087209232.1 and WP_087209235.1 and WP_087209238.1).
- 2-Demethylmenaquinone 8 + Glycolate => 2-Demethylmenaquinol 8 + Glyoxylate in the cytosol. Glycolate oxidase, encoded by (WP_087209232.1 and WP_087209235.1) or (WP_087209232.1 and WP_087209235.1 and WP_087209238.1).
- D-Mannose 1-phosphate <=> D-Mannose 6-phosphate in the cytosol. Phosphomannomutase (EC 5.4.2.8), encoded by WP_087211568.1 or WP_087212081.1.
- 2-Deoxy-D-ribose 1-phosphate <=> 2-Deoxy-D-ribose 5-phosphate in the cytosol. Phosphopentomutase 2 (deoxyribose) (EC 5.4.2.7), encoded by WP_087206153.1.
- 2-Deoxy-D-ribose 5-phosphate => Acetaldehyde + Glyceraldehyde 3-phosphate in the cytosol. Deoxyribose-phosphate aldolase (EC 4.1.2.4), encoded by WP_087212382.1.
- Acetaldehyde + H2O + NAD+ => Acetate + 2 H+ + NADH in the cytosol. Aldehyde dehydrogenase (acetaldehyde, NAD) (EC 1.2.1.5), encoded by WP_087206029.1 or WP_087206094.1 or WP_087213375.1.
- Acetaldehyde + H2O + NADP+ => Acetate + 2 H+ + NADPH in the cytosol. Aldehyde dehydrogenase (acetaldehyde, NADP) (EC 1.2.1.5), encoded by WP_087206029.1 or WP_087211725.1.
- L-Rhamnose <=> L-Rhamnulose in the cytosol. L-rhamnose isomerase (EC 5.3.1.14), encoded by WP_087206723.1.
- ATP + L-Rhamnulose => ADP + H+ + L-Rhamnulose 1-phosphate in the cytosol. Rhamnulokinase (EC 2.7.1.5), no gene assigned.
- H2O + Sucrose => D-Fructose + D-Glucose in the cytosol. Sucrose hydrolyzing enzyme (EC 3.2.1.48), encoded by WP_087206817.1.
- H2O + Uridine => D-Ribose + Uracil in the cytosol. Uridine hydrolase (EC 3.2.2.3), encoded by WP_087207436.1.
- D-Xylose <=> D-Xylulose in the cytosol. Xylose isomerase (EC 5.3.1.5), encoded by WP_087208003.1.
- ATP + D-Xylulose => ADP + H+ + D-Xylulose 5-phosphate in the cytosol. Xylulokinase (EC 2.7.1.17), encoded by WP_087208005.1 or WP_087208776.1.
- Gamma-glutamyl-gamma-butyraldehyde + H2O + NADP+ <=> Gamma-glutamyl-gamma aminobutyric acid + 2 H+ + NADPH in the cytosol. Gamma-glutamyl-gamma aminobutyric acid dehydrogenase (EC 1.2.1.-), encoded by WP_087206094.1.
- Gamma-glutamyl-gamma aminobutyric acid + H2O => 4-Aminobutanoate + L-Glutamate in the cytosol. Gamma-glutamyl-gamma-aminobutyric acid hydrolase (EC 3.5.1.94), encoded by WP_087206585.1.
- ATP + L-Glutamate + Putrescine => ADP + Gamma-glutamyl-putrescine + H+ + Phosphate in the cytosol. Gamma glutamyl putrescine synthase (EC 6.3.1.11), encoded by WP_087206488.1.
- Gamma-glutamyl-putrescine + H2O + O2 => Gamma-glutamyl-gamma-butyraldehyde + Hydrogen peroxide + Ammonium in the cytosol. Gamma glutamyl putrescine oxidase, encoded by WP_087206149.1.